One subsystem of The Consensus Genome-Scale Metabolic Model of Yeast (hongzhonglu/digital_cell_course), a genome-scale metabolic model of Saccharomyces cerevisiae S288C: 84 reactions and 14 genes.

- 3-ketosphinganine + H+ + NADPH => NADP(+) + sphinganine in the endoplasmic reticulum. 3-dehydrosphinganine reductase (EC 1.1.1.102), encoded by TSC10 [YBR265W]. PMID 18296751, 9804843. model.S(602,36) curated (PR #222)
- sphinganine + tetracosanoyl-CoA => ceramide-1 (C24) + coenzyme A + H+ in the endoplasmic reticulum. ceramide-1 synthase (24C) (EC 2.3.1.24), encoded by LAC1 [YKL008C] and LAG1 [YHL003C] and LIP1 [YMR298W]. PMID 11387200, 15692566, 18296751.
- ceramide-1 (C24) + H+ + NADPH + oxygen => ceramide-2' (C24) + H2O + NADP(+) in the endoplasmic reticulum. ceramide-1 hydroxylase (24C) (EC 1.-.-.-), encoded by SCS7 [YMR272C]. PMID 18296751, 9368039.
- lignoceric acid + sphinganine <=> ceramide-1 (C24) + H2O in the endoplasmic reticulum. dihydroceramidase (EC 3.5.1.-), encoded by YDC1 [YPL087W]. PMID 10900202, 18296751. model.S(611,297) curated (PR #222)
- hexacosanoyl-CoA + sphinganine => ceramide-1 (C26) + coenzyme A + H+ in the endoplasmic reticulum. ceramide-1 synthase (26C) (EC 2.3.1.24), encoded by LAC1 [YKL008C] and LAG1 [YHL003C] and LIP1 [YMR298W]. PMID 11387200, 15692566, 18296751. MetaNetX ID curated (PR #220) | alternative MetaNetX ID MNXR110315 (PR #220)
- ceramide-1 (C26) + H+ + NADPH + oxygen => ceramide-2' (C26) + H2O + NADP(+) in the endoplasmic reticulum. ceramide-1 hydroxylase (26C) (EC 1.-.-.-), encoded by SCS7 [YMR272C]. PMID 18296751, 9368039.
- cerotic acid + sphinganine <=> ceramide-1 (C26) + H2O in the endoplasmic reticulum. dihydroceramidase (EC 3.5.1.-), encoded by YDC1 [YPL087W]. PMID 10900202, 18296751. model.S(611,298) curated (PR #222)
- ATP + sphinganine => ADP + H+ + sphinganine 1-phosphate in the endoplasmic reticulum. sphingolipid long chain base kinase (sphinganine) (EC 2.7.1.91), encoded by LCB5 [YLR260W] or LCB4 [YOR171C]. PMID 18296751, 9677363.
- sphinganine 1-phosphate => hexadecanal + O-phosphoethanolamine in the endoplasmic reticulum. sphinganine phosphate lyase (EC 4.1.2.27), encoded by DPL1 [YDR294C]. PMID 18296751, 9334171.
- H2O + sphinganine 1-phosphate => phosphate + sphinganine in the endoplasmic reticulum. sphingoid base-phosphate phosphatase (sphinganine 1-phosphatase) (EC 3.1.3.-), encoded by LCB3 [YJL134W] or YSR3 [YKR053C]. PMID 18296751, 9353337, 9419344.
- H2O + mannosylinositol phosphorylceramide A (C24) => ceramide-1 (C24) + mannose-1D-myo-inositol 1-phosphate in the endoplasmic reticulum. IPS phospholipase C (EC 3.1.4.-), encoded by ISC1 [YER019W]. PMID 11006294, 18296751.
- H2O + mannosylinositol phosphorylceramide A (C26) => ceramide-1 (C26) + mannose-1D-myo-inositol 1-phosphate in the endoplasmic reticulum. IPS phospholipase C (EC 3.1.4.-), encoded by ISC1 [YER019W]. PMID 11006294, 18296751.
- H2O + mannosylinositol phosphorylceramide B' (C24) => ceramide-2' (C24) + mannose-1D-myo-inositol 1-phosphate in the endoplasmic reticulum. IPS phospholipase C (EC 3.1.4.-), encoded by ISC1 [YER019W]. PMID 11006294, 18296751.
- H2O + mannosylinositol phosphorylceramide B' (C26) => ceramide-2' (C26) + mannose-1D-myo-inositol 1-phosphate in the endoplasmic reticulum. IPS phospholipase C (EC 3.1.4.-), encoded by ISC1 [YER019W]. PMID 11006294, 18296751.
- H2O + mannosylinositol phosphorylceramide B (C24) => ceramide-2 (C24) + mannose-1D-myo-inositol 1-phosphate in the endoplasmic reticulum. IPS phospholipase C (EC 3.1.4.-), encoded by ISC1 [YER019W]. PMID 11006294, 18296751.
- ceramide-2 (C24) + H+ + NADPH + oxygen => ceramide-3 (C24) + H2O + NADP(+) in the endoplasmic reticulum. ceramide-3 synthase (24C) (EC 1.-.-.-), encoded by SCS7 [YMR272C]. PMID 18296751, 9368039.
- ceramide-3 (C24) + H+ + NADPH + oxygen => ceramide-4 (C24) + H2O + NADP(+) in the endoplasmic reticulum. ceramide-4 synthase (24C) (EC 1.-.-.-), encoded by SCS7 [YMR272C]. PMID 18296751, 9368039.
- ceramide-2 (C24) + H2O => lignoceric acid + phytosphingosine in the endoplasmic reticulum. dihydroceramidase (EC 3.5.1.-), encoded by YDC1 [YPL087W]. PMID 10900202, 18296751. model.S(611,299) curated (PR #222)
- lignoceric acid + phytosphingosine => ceramide-2 (C24) + H2O in the endoplasmic reticulum. phytoceramidase (EC 3.5.1.-), encoded by YPC1 [YBR183W]. PMID 10702247, 18296751. model.S(611,708) curated (PR #222)
- phytosphingosine + tetracosanoyl-CoA => ceramide-2 (C24) + coenzyme A + H+ in the endoplasmic reticulum. ceramide-2 synthase (24C) (EC 2.3.1.24), encoded by LAC1 [YKL008C] and LAG1 [YHL003C] and LIP1 [YMR298W]. PMID 11387200, 15692566, 18296751.
- hexacosanoyl-CoA + phytosphingosine => ceramide-2 (C26) + coenzyme A + H+ in the endoplasmic reticulum. ceramide-2 synthase (26C) (EC 2.3.1.24), encoded by LAC1 [YKL008C] and LAG1 [YHL003C] and LIP1 [YMR298W]. PMID 11387200, 15692566, 18296751. MetaNetX ID curated (PR #220) | alternative MetaNetX ID MNXR110323 (PR #220)
- ceramide-2 (C26) + H+ + NADPH + oxygen => ceramide-3 (C26) + H2O + NADP(+) in the endoplasmic reticulum. ceramide-3 synthase (26C) (EC 1.-.-.-), encoded by SCS7 [YMR272C]. PMID 18296751, 9368039.
- ceramide-3 (C26) + H+ + NADPH + oxygen => ceramide-4 (C26) + H2O + NADP(+) in the endoplasmic reticulum. ceramide-4 synthase (26C) (EC 1.-.-.-), encoded by SCS7 [YMR272C]. PMID 18296751, 9368039.
- ceramide-2 (C26) + H2O => cerotic acid + phytosphingosine in the endoplasmic reticulum. dihydroceramidase (EC 3.5.1.-), encoded by YDC1 [YPL087W]. PMID 10900202, 18296751. model.S(611,300) curated (PR #222)
- ATP + phytosphingosine => ADP + H+ + phytosphingosine 1-phosphate in the endoplasmic reticulum. sphingolipid long chain base kinase (phytosphingosine) (EC 2.7.1.91), encoded by LCB5 [YLR260W] or LCB4 [YOR171C]. PMID 18296751, 9677363.
- phytosphingosine 1-phosphate => 2-hydroxyhexadecanal + O-phosphoethanolamine in the endoplasmic reticulum. Phytosphingosine phosphate lyase (EC 4.1.2.27), encoded by DPL1 [YDR294C]. PMID 18296751, 9334171.
- H2O + phytosphingosine 1-phosphate => phosphate + phytosphingosine in the endoplasmic reticulum. sphingoid base-phosphate phosphatase (phytosphingosine 1-phosphate) (EC 3.1.3.-), encoded by LCB3 [YJL134W] or YSR3 [YKR053C]. PMID 18296751, 9353337, 9419344.
- H2O + mannosylinositol phosphorylceramide B (C26) => ceramide-2 (C26) + mannose-1D-myo-inositol 1-phosphate in the endoplasmic reticulum. IPS phospholipase C (EC 3.1.4.-), encoded by ISC1 [YER019W]. PMID 11006294, 18296751.
- H2O + mannosylinositol phosphorylceramide C (C24) => ceramide-3 (C24) + mannose-1D-myo-inositol 1-phosphate in the endoplasmic reticulum. IPS phospholipase C (EC 3.1.4.-), encoded by ISC1 [YER019W]. PMID 11006294, 18296751.
- H2O + mannosylinositol phosphorylceramide C (C26) => ceramide-3 (C26) + mannose-1D-myo-inositol 1-phosphate in the endoplasmic reticulum. IPS phospholipase C (EC 3.1.4.-), encoded by ISC1 [YER019W]. PMID 11006294, 18296751.
- H2O + mannosylinositol phosphorylceramide D (C24) => ceramide-4 (C24) + mannose-1D-myo-inositol 1-phosphate in the endoplasmic reticulum. IPS phospholipase C (EC 3.1.4.-), encoded by ISC1 [YER019W]. PMID 11006294, 18296751.
- H2O + mannosylinositol phosphorylceramide D (C26) => ceramide-4 (C26) + mannose-1D-myo-inositol 1-phosphate in the endoplasmic reticulum. IPS phospholipase C (EC 3.1.4.-), encoded by ISC1 [YER019W]. PMID 11006294, 18296751.
- H2O + inositol phosphomannosylinositol phosphoceramide A (C24) => ceramide-1 (C24) + mannose-(1D-myo-inositol 1-phosphate)2 in the endoplasmic reticulum. IPS phospholipase C (EC 3.1.4.-), encoded by ISC1 [YER019W]. PMID 11006294, 18296751.
- H2O + inositol phosphomannosylinositol phosphoceramide A (C26) => ceramide-1 (C26) + mannose-(1D-myo-inositol 1-phosphate)2 in the endoplasmic reticulum. IPS phospholipase C (EC 3.1.4.-), encoded by ISC1 [YER019W]. PMID 11006294, 18296751.
- H2O + inositol phosphomannosylinositol phosphoceramide B' (C24) => ceramide-2' (C24) + mannose-(1D-myo-inositol 1-phosphate)2 in the endoplasmic reticulum. IPS phospholipase C (EC 3.1.4.-), encoded by ISC1 [YER019W]. PMID 11006294, 18296751.
- H2O + inositol phosphomannosylinositol phosphoceramide B' (C26) => ceramide-2' (C26) + mannose-(1D-myo-inositol 1-phosphate)2 in the endoplasmic reticulum. IPS phospholipase C (EC 3.1.4.-), encoded by ISC1 [YER019W]. PMID 11006294, 18296751.
- H2O + inositol phosphomannosylinositol phosphoceramide B (C24) => ceramide-2 (C24) + mannose-(1D-myo-inositol 1-phosphate)2 in the endoplasmic reticulum. IPS phospholipase C (EC 3.1.4.-), encoded by ISC1 [YER019W]. PMID 11006294, 18296751.
- H2O + inositol phosphomannosylinositol phosphoceramide B (C26) => ceramide-2 (C26) + mannose-(1D-myo-inositol 1-phosphate)2 in the endoplasmic reticulum. IPS phospholipase C (EC 3.1.4.-), encoded by ISC1 [YER019W]. PMID 11006294, 18296751.
- H2O + inositol phosphomannosylinositol phosphoceramide C (C24) => ceramide-3 (C24) + mannose-(1D-myo-inositol 1-phosphate)2 in the endoplasmic reticulum. IPS phospholipase C (EC 3.1.4.-), encoded by ISC1 [YER019W]. PMID 11006294, 18296751.
- H2O + inositol phosphomannosylinositol phosphoceramide C (C26) => ceramide-3 (C26) + mannose-(1D-myo-inositol 1-phosphate)2 in the endoplasmic reticulum. IPS phospholipase C (EC 3.1.4.-), encoded by ISC1 [YER019W]. PMID 11006294, 18296751.
- H2O + inositol phosphomannosylinositol phosphoceramide D (C24) => ceramide-4 (C24) + mannose-(1D-myo-inositol 1-phosphate)2 in the endoplasmic reticulum. IPS phospholipase C (EC 3.1.4.-), encoded by ISC1 [YER019W]. PMID 11006294, 18296751.
- H2O + inositol phosphomannosylinositol phosphoceramide D (C26) => ceramide-4 (C26) + mannose-(1D-myo-inositol 1-phosphate)2 in the endoplasmic reticulum. IPS phospholipase C (EC 3.1.4.-), encoded by ISC1 [YER019W]. PMID 11006294, 18296751.
- H2O + inositol-P-ceramide A (C24) => 1D-myo-inositol 3-phosphate + ceramide-1 (C24) + 2 H+ in the mitochondrion. IPS phospholipase C (EC 3.1.4.-), encoded by ISC1 [YER019W]. PMID 17880915, 18296751. model.S(606,481) curated (PR #222)
- H2O + inositol-P-ceramide A (C26) => 1D-myo-inositol 3-phosphate + ceramide-1 (C26) + 2 H+ in the mitochondrion. IPS phospholipase C (EC 3.1.4.-), encoded by ISC1 [YER019W]. PMID 17880915, 18296751. model.S(606,482) curated (PR #222)
- H2O + inositol-P-ceramide B' (C24) => 1D-myo-inositol 3-phosphate + ceramide-2' (C24) + 2 H+ in the mitochondrion. IPS phospholipase C (EC 3.1.4.-), encoded by ISC1 [YER019W]. PMID 17880915, 18296751. model.S(606,483) curated (PR #222)
- H2O + inositol-P-ceramide B' (C26) => 1D-myo-inositol 3-phosphate + ceramide-2' (C26) + 2 H+ in the mitochondrion. IPS phospholipase C (EC 3.1.4.-), encoded by ISC1 [YER019W]. PMID 17880915, 18296751. model.S(606,484) curated (PR #222)
- H2O + inositol-P-ceramide B (C24) => 1D-myo-inositol 3-phosphate + ceramide-2 (C24) + 2 H+ in the mitochondrion. IPS phospholipase C (EC 3.1.4.-), encoded by ISC1 [YER019W]. PMID 17880915, 18296751. model.S(606,485) curated (PR #222)
- H2O + inositol-P-ceramide B (C26) => 1D-myo-inositol 3-phosphate + ceramide-2 (C26) + 2 H+ in the mitochondrion. IPS phospholipase C (EC 3.1.4.-), encoded by ISC1 [YER019W]. PMID 17880915, 18296751. model.S(606,486) curated (PR #222)
- H2O + inositol-P-ceramide C (C24) => 1D-myo-inositol 3-phosphate + ceramide-3 (C24) + 2 H+ in the mitochondrion. IPS phospholipase C (EC 3.1.4.-), encoded by ISC1 [YER019W]. PMID 17880915, 18296751. model.S(606,487) curated (PR #222)
- H2O + inositol-P-ceramide C (C26) => 1D-myo-inositol 3-phosphate + ceramide-3 (C26) + 2 H+ in the mitochondrion. IPS phospholipase C (EC 3.1.4.-), encoded by ISC1 [YER019W]. PMID 17880915, 18296751. model.S(606,488) curated (PR #222)
- H2O + inositol-P-ceramide D (C24) => 1D-myo-inositol 3-phosphate + ceramide-4 (C24) + 2 H+ in the mitochondrion. IPS phospholipase C (EC 3.1.4.-), encoded by ISC1 [YER019W]. PMID 17880915, 18296751. model.S(606,489) curated (PR #222)
- H2O + inositol-P-ceramide D (C26) => 1D-myo-inositol 3-phosphate + ceramide-4 (C26) + 2 H+ in the mitochondrion. IPS phospholipase C (EC 3.1.4.-), encoded by ISC1 [YER019W]. PMID 17880915, 18296751. model.S(606,490) curated (PR #222)
- H2O + mannosylinositol phosphorylceramide A (C24) => ceramide-1 (C24) + mannose-1D-myo-inositol 1-phosphate in the mitochondrion. IPS phospholipase C (EC 3.1.4.-), encoded by ISC1 [YER019W]. PMID 17880915, 18296751.
- H2O + mannosylinositol phosphorylceramide A (C26) => ceramide-1 (C26) + mannose-1D-myo-inositol 1-phosphate in the mitochondrion. IPS phospholipase C (EC 3.1.4.-), encoded by ISC1 [YER019W]. PMID 17880915, 18296751.
- H2O + mannosylinositol phosphorylceramide B' (C24) => ceramide-2' (C24) + mannose-1D-myo-inositol 1-phosphate in the mitochondrion. IPS phospholipase C (EC 3.1.4.-), encoded by ISC1 [YER019W]. PMID 17880915, 18296751.
- H2O + mannosylinositol phosphorylceramide B' (C26) => ceramide-2' (C26) + mannose-1D-myo-inositol 1-phosphate in the mitochondrion. IPS phospholipase C (EC 3.1.4.-), encoded by ISC1 [YER019W]. PMID 17880915, 18296751.
- H2O + mannosylinositol phosphorylceramide B (C24) => ceramide-2 (C24) + mannose-1D-myo-inositol 1-phosphate in the mitochondrion. IPS phospholipase C (EC 3.1.4.-), encoded by ISC1 [YER019W]. PMID 17880915, 18296751.
- H2O + mannosylinositol phosphorylceramide B (C26) => ceramide-2 (C26) + mannose-1D-myo-inositol 1-phosphate in the mitochondrion. IPS phospholipase C (EC 3.1.4.-), encoded by ISC1 [YER019W]. PMID 17880915, 18296751.
- H2O + mannosylinositol phosphorylceramide C (C24) => ceramide-3 (C24) + mannose-1D-myo-inositol 1-phosphate in the mitochondrion. IPS phospholipase C (EC 3.1.4.-), encoded by ISC1 [YER019W]. PMID 17880915, 18296751.
- H2O + mannosylinositol phosphorylceramide C (C26) => ceramide-3 (C26) + mannose-1D-myo-inositol 1-phosphate in the mitochondrion. IPS phospholipase C (EC 3.1.4.-), encoded by ISC1 [YER019W]. PMID 17880915, 18296751.
- H2O + mannosylinositol phosphorylceramide D (C24) => ceramide-4 (C24) + mannose-1D-myo-inositol 1-phosphate in the mitochondrion. IPS phospholipase C (EC 3.1.4.-), encoded by ISC1 [YER019W]. PMID 17880915, 18296751.
- H2O + mannosylinositol phosphorylceramide D (C26) => ceramide-4 (C26) + mannose-1D-myo-inositol 1-phosphate in the mitochondrion. IPS phospholipase C (EC 3.1.4.-), encoded by ISC1 [YER019W]. PMID 17880915, 18296751.
- H2O + inositol phosphomannosylinositol phosphoceramide A (C24) => ceramide-1 (C24) + mannose-(1D-myo-inositol 1-phosphate)2 in the mitochondrion. IPS phospholipase C (EC 3.1.4.-), encoded by ISC1 [YER019W]. PMID 17880915, 18296751.
- H2O + inositol phosphomannosylinositol phosphoceramide A (C26) => ceramide-1 (C26) + mannose-(1D-myo-inositol 1-phosphate)2 in the mitochondrion. IPS phospholipase C (EC 3.1.4.-), encoded by ISC1 [YER019W]. PMID 17880915, 18296751.
- H2O + inositol phosphomannosylinositol phosphoceramide B' (C24) => ceramide-2' (C24) + mannose-(1D-myo-inositol 1-phosphate)2 in the mitochondrion. IPS phospholipase C (EC 3.1.4.-), encoded by ISC1 [YER019W]. PMID 17880915, 18296751.
- H2O + inositol phosphomannosylinositol phosphoceramide B' (C26) => ceramide-2' (C26) + mannose-(1D-myo-inositol 1-phosphate)2 in the mitochondrion. IPS phospholipase C (EC 3.1.4.-), encoded by ISC1 [YER019W]. PMID 17880915, 18296751.
- H2O + inositol phosphomannosylinositol phosphoceramide B (C24) => ceramide-2 (C24) + mannose-(1D-myo-inositol 1-phosphate)2 in the mitochondrion. IPS phospholipase C (EC 3.1.4.-), encoded by ISC1 [YER019W]. PMID 17880915, 18296751.
- H2O + inositol phosphomannosylinositol phosphoceramide B (C26) => ceramide-2 (C26) + mannose-(1D-myo-inositol 1-phosphate)2 in the mitochondrion. IPS phospholipase C (EC 3.1.4.-), encoded by ISC1 [YER019W]. PMID 17880915, 18296751.
- H2O + inositol phosphomannosylinositol phosphoceramide C (C24) => ceramide-3 (C24) + mannose-(1D-myo-inositol 1-phosphate)2 in the mitochondrion. IPS phospholipase C (EC 3.1.4.-), encoded by ISC1 [YER019W]. PMID 17880915, 18296751.
- H2O + inositol phosphomannosylinositol phosphoceramide C (C26) => ceramide-3 (C26) + mannose-(1D-myo-inositol 1-phosphate)2 in the mitochondrion. IPS phospholipase C (EC 3.1.4.-), encoded by ISC1 [YER019W]. PMID 17880915, 18296751.
- H2O + inositol phosphomannosylinositol phosphoceramide D (C24) => ceramide-4 (C24) + mannose-(1D-myo-inositol 1-phosphate)2 in the mitochondrion. IPS phospholipase C (EC 3.1.4.-), encoded by ISC1 [YER019W]. PMID 17880915, 18296751.
- H2O + inositol phosphomannosylinositol phosphoceramide D (C26) => ceramide-4 (C26) + mannose-(1D-myo-inositol 1-phosphate)2 in the mitochondrion. IPS phospholipase C (EC 3.1.4.-), encoded by ISC1 [YER019W]. PMID 17880915, 18296751.
- H2O + inositol-P-ceramide A (C24) => 1D-myo-inositol 1-phosphate + ceramide-1 (C24) + 2 H+ in the endoplasmic reticulum. IPS phospholipase C (EC 3.1.4.-), encoded by ISC1 [YER019W]. PMID 11006294, 18296751. model.S(602,511) curated (PR #222)
- H2O + inositol-P-ceramide A (C26) => 1D-myo-inositol 1-phosphate + ceramide-1 (C26) + 2 H+ in the endoplasmic reticulum. IPS phospholipase C (EC 3.1.4.-), encoded by ISC1 [YER019W]. PMID 11006294, 18296751. model.S(602,512) curated (PR #222)
- H2O + inositol-P-ceramide B' (C24) => 1D-myo-inositol 1-phosphate + ceramide-2' (C24) + 2 H+ in the endoplasmic reticulum. IPS phospholipase C (EC 3.1.4.-), encoded by ISC1 [YER019W]. PMID 11006294, 18296751. model.S(602,513) curated (PR #222)
- H2O + inositol-P-ceramide B' (C26) => 1D-myo-inositol 1-phosphate + ceramide-2' (C26) + 2 H+ in the endoplasmic reticulum. IPS phospholipase C (EC 3.1.4.-), encoded by ISC1 [YER019W]. PMID 11006294, 18296751. model.S(602,514) curated (PR #222)
- H2O + inositol-P-ceramide B (C24) => 1D-myo-inositol 1-phosphate + ceramide-2 (C24) + 2 H+ in the endoplasmic reticulum. IPS phospholipase C (EC 3.1.4.-), encoded by ISC1 [YER019W]. PMID 11006294, 18296751. model.S(602,515) curated (PR #222)
- H2O + inositol-P-ceramide B (C26) => 1D-myo-inositol 1-phosphate + ceramide-2 (C26) + 2 H+ in the endoplasmic reticulum. IPS phospholipase C (EC 3.1.4.-), encoded by ISC1 [YER019W]. PMID 11006294, 18296751. model.S(602,516) curated (PR #222)
- H2O + inositol-P-ceramide C (C24) => 1D-myo-inositol 1-phosphate + ceramide-3 (C24) + 2 H+ in the endoplasmic reticulum. IPS phospholipase C (EC 3.1.4.-), encoded by ISC1 [YER019W]. PMID 11006294, 18296751. model.S(602,517) curated (PR #222)
- H2O + inositol-P-ceramide C (C26) => 1D-myo-inositol 1-phosphate + ceramide-3 (C26) + 2 H+ in the endoplasmic reticulum. IPS phospholipase C (EC 3.1.4.-), encoded by ISC1 [YER019W]. PMID 11006294, 18296751. model.S(602,518) curated (PR #222)
- H2O + inositol-P-ceramide D (C24) => 1D-myo-inositol 1-phosphate + ceramide-4 (C24) + 2 H+ in the endoplasmic reticulum. IPS phospholipase C (EC 3.1.4.-), encoded by ISC1 [YER019W]. PMID 11006294, 18296751. model.S(602,519) curated (PR #222)
- H2O + inositol-P-ceramide D (C26) => 1D-myo-inositol 1-phosphate + ceramide-4 (C26) + 2 H+ in the endoplasmic reticulum. IPS phospholipase C (EC 3.1.4.-), encoded by ISC1 [YER019W]. PMID 11006294, 18296751. model.S(602,520) curated (PR #222)
- H2O + NAD + 2-Propynal <=> 2 H+ + NADH + Propynoate in the cytoplasm. 2-Propyn-1-al:NAD+ oxidoreductase (EC 1.2.1.3), encoded by HFD1 [YMR110C]. added after new annotation (PR #142)
- H2O + NAD + 3alpha,7alpha-Dihydroxy-5beta-cholestan-26-al <=> 2 H+ + NADH + 3alpha,7alpha-Dihydroxy-5beta-cholestanate in the cytoplasm. 3alpha,7alpha-Dihydroxy-5beta-cholestan-26-al:NAD+ oxidoreductase (EC 1.2.1.3), encoded by HFD1 [YMR110C]. added after new annotation (PR #142)

Subsystem: Sphingolipid metabolism